D-Glutamine and D-glutamate metabolism in an organism or community that the file does not name
Subsystem of Peptoniphilus_6 (cgj-tang/MAMBO_MCMC_run), a genome-scale metabolic model of an organism or community that the file does not name. It holds 3 reactions and 3 genes.
The model file names no subsystems; reactions are grouped by the subsystem or pathway that their identifiers have in BiGG, VMH, KEGG or MetaCyc, so a group may be only a fragment of its pathway.

1. L-Glutamate racemase (rxn00193_c0), EC 5.1.1.3
   L-Glutamate <=> D-Glutamate  (cytosol_0)
   Genes: kb|g.3379.peg.88

2. UDP-N-acetylmuramoyl-L-alanine:D-glutamate ligase(ADP-forming) (rxn02008_c0), EC 6.3.2.9
   ATP + D-Glutamate + UDP-N-acetylmuramoyl-L-alanine => ADP + Phosphate + H+ + UDP-N-acetylmuramoyl-L-alanyl-D-glutamate  (cytosol_0)
   Genes: kb|g.3379.peg.620

3. UDP-N-acetylmuramate:L-alanine ligase (ADP-forming) (rxn02286_c0), EC 6.3.2.8
   ATP + L-Alanine + UDP-MurNAc => ADP + Phosphate + H+ + UDP-N-acetylmuramoyl-L-alanine  (cytosol_0)
   Genes: kb|g.3379.peg.864

Genes: kb|g.3379.peg.88, kb|g.3379.peg.864, kb|g.3379.peg.620